Cardiolipin Biosynthesis CL(8:0/13:0/i-16:0/i-16:0) (SMP0227825)

Organism: Homo sapiens
Category: Metabolite Pathway / Metabolic

Reactions among these elements:
1. Dihydroxyacetone phosphate + NADH => Glycerol 3-phosphate + NAD; catalyst: Glycerol-3-phosphate dehydrogenase [NAD(+)], cytoplasmic (GPD1)
2. Octanoyl-CoA + Glycerol 3-phosphate => Coenzyme A + LysoPA(8:0/0:0); catalyst: Glycerol-3-phosphate acyltransferase (GPAM)
3. LysoPA(8:0/0:0) + Tridecanoyl-CoA => Coenzyme A + PA(8:0/13:0); catalyst: 1-Acyl-sn-glycerol-3-phosphate acyltransferase epsilon

Proteins:
Glycerol-3-phosphate dehydrogenase [NAD(+)], cytoplasmic (GPD1, P21695); 1-Acyl-sn-glycerol-3-phosphate acyltransferase epsilon (AGPAT5, Q9NUQ2); Phosphatidate cytidylyltransferase 2 (CDS2, O95674); CDP-diacylglycerol--glycerol-3-phosphate 3-phosphatidyltransferase, mitochondrial (PGS1, Q32NB8); Phosphatidylglycerophosphatase and protein-tyrosine phosphatase 1 (PTPMT1, Q8WUK0); Cardiolipin synthase (CRLS1, Q9UJA2); Glycerol-3-phosphate acyltransferase

Genes in the diagram:
GPAM

Metabolites:
CDP-DG(i-16:0/i-16:0); Coenzyme A; Cytidine monophosphate; Cytidine triphosphate; Dihydroxyacetone phosphate; Glycerol 3-phosphate; Hydrogen Ion; LysoPA(8:0/0:0); NAD; NADH; Octanoyl-CoA; PA(8:0/13:0); PG(16:0/16:0); Phosphate; Pyrophosphate; Tridecanoyl-CoA; Water

Description:
Cardiolipin (CL) is an important component of the inner mitochondrial membrane where it constitutes about 20% of the total lipid composition. It is essential for the optimal function of numerous enzymes that are involved in mitochondrial energy metabolism (Wikipedia). Cardiolipin biosynthesis occurs mainly in the mitochondria, but there also exists an alternative synthesis route for CDP-diacylglycerol that takes place in the endoplasmic reticulum. This second route may supplement this pathway. All membrane-localized enzymes are coloured dark green in the image. First, dihydroxyacetone phosphate (or glycerone phosphate) from glycolysis is used by the cytosolic enzyme glycerol-3-phosphate dehydrogenase [NAD(+)] to synthesize sn-glycerol 3-phosphate. Second, the mitochondrial outer membrane enzyme glycerol-3-phosphate acyltransferase esterifies an acyl-group to the sn-1 position of sn-glycerol 3-phosphate to form 1-acyl-sn-glycerol 3-phosphate (lysophosphatidic acid or LPA). Third, the enzyme 1-acyl-sn-glycerol-3-phosphate acyltransferase converts LPA into phosphatidic acid (PA or 1,2-diacyl-sn-glycerol 3-phosphate) by esterifying an acyl-group to the sn-2 position of the glycerol backbone. PA is then transferred to the inner mitochondrial membrane to continue cardiolipin synthesis. Fourth, magnesium-dependent phosphatidate cytidylyltransferase catalyzes the conversion of PA into CDP-diacylglycerol. Fifth, CDP-diacylglycerol--glycerol-3-phosphate 3-phosphatidyltransferase synthesizes phosphatidylglycerophosphate (PGP). Sixth, phosphatidylglycerophosphatase and protein-tyrosine phosphatase dephosphorylates PGP to form phosphatidylglycerol (PG). Last, cardiolipin synthase catalyzes the synthesis of cardiolipin by transferring a phosphatidyl group from a second CDP-diacylglycerol to PG. It requires a divalent metal cation cofactor.

References:
PMID 16678169, PMID 21173190, PMID 22409430, PMID 18238778, PMID 24549054, PMID 7772607, PMID 14702039, PMID 17974005